Pathway: Glyoxylate and dicarboxylate metabolism - Gordonia sp. PS3
KEGG pathway gop00630
Organism: Gordonia sp. PS3 (Prokaryotes > Bacteria > Actinomycetota > Gordonia)
Projected from a reference pathway through KEGG orthologs, so not all of it need apply to this organism.
Only part of this genome's gene assignments is listed here.
Class: Metabolism > Carbohydrate metabolism

Propanoyl-CoA metabolism, propanoyl-CoA => succinyl-CoA (module M00741, complete in this genome)
1) Propanoyl-CoA => (S)-Methylmalonyl-CoA. ATP + Propanoyl-CoA + HCO3- <=> ADP + Orthophosphate + (S)-Methylmalonyl-CoA (R01859, EC 6.4.1.3). Catalysed by acetyl-CoA/propionyl-CoA/long-chain acyl-CoA carboxylase, biotin carboxylase, biotin carboxyl carrier protein: ACE11G_12115; acetyl-CoA/propionyl-CoA carboxylase carboxyl transferase subunit: ACE11G_06485; propionyl-CoA/long-chain acyl-CoA carboxylase carboxyl transferase subunit: ACE11G_12080.
2) (S)-Methylmalonyl-CoA => (R)-Methylmalonyl-CoA. (R)-Methylmalonyl-CoA <=> (S)-Methylmalonyl-CoA (R02765, EC 5.1.99.1). Catalysed by methylmalonyl-CoA/ethylmalonyl-CoA epimerase: mce (ACE11G_11555).
3) (R)-Methylmalonyl-CoA <=> Succinyl-CoA (R00833, EC 5.4.99.2). Catalysed by methylmalonyl-CoA mutase: scpA (ACE11G_08915), ACE11G_08920.

Glyoxylate cycle (module M00012, partly present)
1) Acetyl-CoA + Oxaloacetate <=> Citrate. Citrate + CoA <=> Acetyl-CoA + H2O + Oxaloacetate (R00351, EC 2.3.3.1, 2.3.3.5). Catalysed by citrate synthase: ACE11G_12510, ACE11G_12515, ACE11G_14220; 2-methylcitrate synthase: ACE11G_12150.
2) Citrate <=> cis-Aconitate. Citrate <=> cis-Aconitate + H2O (R01325, EC 4.2.1.3). Catalysed by aconitate hydratase A / 2-methylisocitrate dehydratase: acnA (ACE11G_08990).
3) cis-Aconitate <=> Isocitrate. Isocitrate <=> cis-Aconitate + H2O (R01900, EC 4.2.1.3). Catalysed by aconitate hydratase A / 2-methylisocitrate dehydratase: acnA.
4) Isocitrate => Glyoxylate. Isocitrate <=> Succinate + Glyoxylate (R00479, EC 4.1.3.1). Catalysed by isocitrate/methylisocitrate lyase: aceA (ACE11G_15700).
5) Acetyl-CoA + Glyoxylate <=> (S)-Malate. (S)-Malate + CoA <=> Acetyl-CoA + H2O + Glyoxylate (R00472, EC 2.3.3.9). Catalysed by malate synthase: ACE11G_08095.
6) (S)-Malate <=> Oxaloacetate. Reaction R00342.

Further reactions
  Acetyl-CoA => Acetoacetyl-CoA. 2 Acetyl-CoA <=> CoA + Acetoacetyl-CoA (R00238, EC 2.3.1.9). Catalysed by acetyl-CoA C-acetyltransferase: ACE11G_01050, ACE11G_04955, ACE11G_11265, ACE11G_11550, ACE11G_12960, ACE11G_15590, ACE11G_16055, ACE11G_16245, ACE11G_16445.
  (2S)-Ethylmalonyl-CoA <=> (2R)-Ethylmalonyl-CoA (R09979, EC 5.1.99.1). Catalysed by methylmalonyl-CoA/ethylmalonyl-CoA epimerase: mce.
  Glycolate + Oxygen <=> Glyoxylate + Hydrogen peroxide (R00475, EC 1.1.3.15). Catalysed by glycolate dehydrogenase FAD-linked subunit: ACE11G_06215.
  Hydrogen peroxide => Oxygen. 2 Hydrogen peroxide <=> Oxygen + 2 H2O (R00009, EC 1.11.1.6). Catalysed by catalase: ACE11G_17210.
  Glycine => L-Serine. 5,10-Methylenetetrahydrofolate + Glycine + H2O <=> Tetrahydrofolate + L-Serine (R00945, EC 2.1.2.1). Catalysed by glycine hydroxymethyltransferase: glyA (ACE11G_11685), glyA (ACE11G_12855).
  Glycine => Ammonia. Glycine + Tetrahydrofolate + NAD+ <=> 5,10-Methylenetetrahydrofolate + Ammonia + CO2 + NADH + H+ (R01221, EC 1.4.1.27). Catalysed by glycine cleavage system P protein (glycine dehydrogenase): gcvP (ACE11G_08080); dihydrolipoyl dehydrogenase: lpdA (ACE11G_15745); glycine cleavage system T protein (aminomethyltransferase): gcvT (ACE11G_06770); glycine cleavage system H protein: gcvH (ACE11G_08055).
  Formate <=> CO2. Formate + NAD+ <=> H+ + CO2 + NADH (R00519, EC 1.17.1.9). Catalysed by formate dehydrogenase major subunit: fdnG (ACE11G_04840).
  2-Oxoglutarate + Glyoxylate => 2-Hydroxy-3-oxoadipate. 2-Hydroxy-3-oxoadipate + CO2 <=> 2-Oxoglutarate + Glyoxylate (R00474, EC 2.2.1.5). Catalysed by multifunctional 2-oxoglutarate metabolism enzyme: ACE11G_11855.
  Glycolate => Glyoxylate. Glycolate + Acceptor <=> Glyoxylate + Reduced acceptor (R00476, EC 1.1.99.14). Catalysed by glycolate dehydrogenase FAD-linked subunit: ACE11G_06215.
  L-Glutamate => L-Glutamine. ATP + L-Glutamate + Ammonia <=> ADP + Orthophosphate + L-Glutamine (R00253, EC 6.3.1.2). Catalysed by glutamine synthetase: glnA (ACE11G_06635), glnA (ACE11G_06695).
  D-Glycerate => 2-Phospho-D-glycerate. D-Glycerate + ATP <=> 2-Phospho-D-glycerate + ADP (R08572, EC 2.7.1.165). Catalysed by glycerate 2-kinase: ACE11G_06795.
  Acetate => Acetyl-CoA. ATP + Acetate + CoA <=> AMP + Diphosphate + Acetyl-CoA (R00235, EC 6.2.1.1). Catalysed by acetyl-CoA synthetase: acs (ACE11G_01540), ACE11G_02620, ACE11G_16140.
  N-Formylderivatives => Formate. 10-Formyltetrahydrofolate + H2O <=> Formate + Tetrahydrofolate (R00944, EC 3.5.1.10). Catalysed by formyltetrahydrofolate deformylase: purU (ACE11G_02770).

Modules complete in this genome
  Propanoyl-CoA metabolism, propanoyl-CoA => succinyl-CoA (M00741)
  Glycine cleavage system (M00621)
